L_lactis_310 (DriesClose/Validation-PaRMMoSaHN): 2'-deoxy-alpha-D-ribose 1-phosphate degradation
Organism: an organism or community that the file does not name
6 reactions and 3 genes.

reaction | equation | compartment | EC | gene rule | PMID
rxn00778_c0: D-Ribose 1,5-phosphomutase | Ribose 1-phosphate ⇌ ribose-5-phosphate | cytosol | 5.4.2.7, 2.7.5.6 | MAHDIM_05740 | -
rxn00869_c0: butanal:NAD+ oxidoreductase (CoA-acylating) | NAD + CoA + Butanal ⇌ H+ + NADH + Butyryl-CoA | cytosol | 1.2.1.10 | MAHDIM_12250 | -
rxn01986_c0: 2-Deoxy-D-ribose 1-phosphate 1,5-phosphomutase | deoxyribose-1-phosphate ⇌ deoxyribose-5-phosphate | cytosol | 5.4.2.7, 2.7.5.6 | MAHDIM_05740 | -
rxn00784_c0: 2-deoxy-D-ribose-5-phosphate acetaldehyde-lyase (D-glyceraldehyde-3-phosphate-forming) | deoxyribose-5-phosphate ⇌ Acetaldehyde + Glyceraldehyde3-phosphate | cytosol | 4.1.2.4 | MAHDIM_07840 | -
rxn00171_c0: acetaldehyde:NAD+ oxidoreductase (CoA-acetylating) | NAD + CoA + Acetaldehyde ⇌ H+ + NADH + Acetyl-CoA | cytosol | 1.2.1.10 | MAHDIM_12250 | -
rxn15115_c0: D-Ribose 1,5-phosphomutase | Ribose 1-phosphate ⇌ alpha-D-Ribose 5-phosphate | cytosol | 5.4.2.7, 2.7.5.6 | MAHDIM_05740 | -